A KEGG organism pathway
Organism: Staphylococcus aureus 08BA02176 (LA-MRSA) (Prokaryotes > Bacteria > Bacilli > Staphylococcus)
Derived from the reference map by orthology, which does not show that the pathway is active here.

Reaction sequence 1:
(1) Pyruvate => (S)-2-Acetolactate. (S)-2-Acetolactate + CO2 <=> 2 Pyruvate (R00226, EC 2.2.1.6). Catalysed by acetolactate synthase I/II/III large subunit: ilvB (C248_2060), C248_2250; acetolactate synthase I/III small subunit: C248_2061.
(2) (S)-2-Acetolactate <=> 3-Hydroxy-3-methyl-2-oxobutanoic acid (R05071, EC 1.1.1.86). Catalysed by ketol-acid reductoisomerase: ilvC (C248_2062).
(3) 3-Hydroxy-3-methyl-2-oxobutanoic acid => (R)-2,3-Dihydroxy-3-methylbutanoate. (R)-2,3-Dihydroxy-3-methylbutanoate + NADP+ <=> 3-Hydroxy-3-methyl-2-oxobutanoic acid + NADPH + H+ (R04440, EC 1.1.1.86). Catalysed by ketol-acid reductoisomerase: ilvC.
  Alternative to steps 2-3: (S)-2-Acetolactate => (R)-2,3-Dihydroxy-3-methylbutanoate. (R)-2,3-Dihydroxy-3-methylbutanoate + NADP+ <=> (S)-2-Acetolactate + NADPH + H+ (R04439, EC 1.1.1.86). Catalysed by ketol-acid reductoisomerase: ilvC.
(4) (R)-2,3-Dihydroxy-3-methylbutanoate => 3-Methyl-2-oxobutanoic acid. (R)-2,3-Dihydroxy-3-methylbutanoate <=> 3-Methyl-2-oxobutanoic acid + H2O (R04441, EC 4.2.1.9). Catalysed by dihydroxy-acid dehydratase: ilvD (C248_2059).
(5) 3-Methyl-2-oxobutanoic acid <=> L-Valine. L-Valine + 2-Oxoglutarate <=> 3-Methyl-2-oxobutanoic acid + L-Glutamate (R01214, EC 2.6.1.42). Catalysed by branched-chain amino acid aminotransferase: C248_0629.
(6) New starting compound: 2-Oxobutanoate => (S)-2-Aceto-2-hydroxybutanoate. Pyruvate + 2-Oxobutanoate <=> (S)-2-Aceto-2-hydroxybutanoate + CO2 (R08648, EC 2.2.1.6). Catalysed by acetolactate synthase I/II/III large subunit: ilvB, C248_2250; acetolactate synthase I/III small subunit: C248_2061.
(7) (S)-2-Aceto-2-hydroxybutanoate <=> (R)-3-Hydroxy-3-methyl-2-oxopentanoate (R05069, EC 1.1.1.86). Catalysed by ketol-acid reductoisomerase: ilvC.
(8) (R)-3-Hydroxy-3-methyl-2-oxopentanoate => (R)-2,3-Dihydroxy-3-methylpentanoate. (R)-2,3-Dihydroxy-3-methylpentanoate + NADP+ <=> (R)-3-Hydroxy-3-methyl-2-oxopentanoate + NADPH + H+ (R05068, EC 1.1.1.86). Catalysed by ketol-acid reductoisomerase: ilvC.
(9) (R)-2,3-Dihydroxy-3-methylpentanoate => (S)-3-Methyl-2-oxopentanoic acid. (R)-2,3-Dihydroxy-3-methylpentanoate <=> (S)-3-Methyl-2-oxopentanoic acid + H2O (R05070, EC 4.2.1.9). Catalysed by dihydroxy-acid dehydratase: ilvD.
(10) (S)-3-Methyl-2-oxopentanoic acid <=> L-Isoleucine. L-Isoleucine + 2-Oxoglutarate <=> (S)-3-Methyl-2-oxopentanoic acid + L-Glutamate (R02199, EC 2.6.1.42). Catalysed by branched-chain amino acid aminotransferase: C248_0629.

Reaction sequence 2 (genes listed for only part of it):
(1) L-Aspartate => 4-Phospho-L-aspartate. ATP + L-Aspartate <=> ADP + 4-Phospho-L-aspartate (R00480, EC 2.7.2.4). Catalysed by aspartate kinase: C248_1361, lysC (C248_1432).
(2) 4-Phospho-L-aspartate => L-Aspartate 4-semialdehyde. L-Aspartate 4-semialdehyde + Orthophosphate + NADP+ <=> 4-Phospho-L-aspartate + NADPH + H+ (R02291, EC 1.2.1.11). Catalysed by aspartate-semialdehyde dehydrogenase: asd (C248_1433).
(3) L-Aspartate 4-semialdehyde => L-Homoserine. L-Homoserine + NAD+ <=> L-Aspartate 4-semialdehyde + NADH + H+ (R01773, EC 1.1.1.3). Catalysed by homoserine dehydrogenase: C248_1363. Alternatively: L-Homoserine + NADP+ <=> L-Aspartate 4-semialdehyde + NADPH + H+ (R01775, EC 1.1.1.3). Catalysed by homoserine dehydrogenase: C248_1363.
(4) L-Homoserine => O-Succinyl-L-homoserine. Succinyl-CoA + L-Homoserine <=> CoA + O-Succinyl-L-homoserine (R01777, EC 2.3.1.46). Catalysed by homoserine O-acetyltransferase/O-succinyltransferase: C248_0012.
(5) O-Succinyl-L-homoserine => L-Cystathionine. O-Succinyl-L-homoserine + L-Cysteine <=> L-Cystathionine + Succinate (R03260, EC 2.5.1.48). Catalysed by cystathionine gamma-synthase: C248_0415.
(6) From the product of step 3: L-Homoserine => O-Phospho-L-homoserine. ATP + L-Homoserine <=> ADP + O-Phospho-L-homoserine (R01771, EC 2.7.1.39). Catalysed by homoserine kinase: thrB (C248_1365).
(7) O-Phospho-L-homoserine => L-Cystathionine. Reaction R13363. No gene is listed for this step.
(8) L-Cystathionine => L-Homocysteine. L-Cystathionine + H2O <=> L-Homocysteine + Ammonia + Pyruvate (R01286, EC 4.4.1.13). Catalysed by cysteine-S-conjugate beta-lyase: C248_0414.
(9) L-Homocysteine => L-Methionine. 5-Methyltetrahydrofolate + L-Homocysteine <=> Tetrahydrofolate + L-Methionine (R00946, EC 2.1.1.13). Catalysed by methionine synthase / methylenetetrahydrofolate reductase (NADH): C248_0413. Alternatively: 5-Methyltetrahydropteroyltri-L-glutamate + L-Homocysteine <=> Tetrahydropteroyltri-L-glutamate + L-Methionine (R04405, EC 2.1.1.14). Catalysed by 5-methyltetrahydropteroyltriglutamate--homocysteine methyltransferase: metE (C248_0412).

Reaction sequence 3:
(1) Phosphoenolpyruvate + D-Erythrose 4-phosphate => 2-Dehydro-3-deoxy-D-arabino-heptonate 7-phosphate. Phosphoenolpyruvate + D-Erythrose 4-phosphate + H2O <=> 2-Dehydro-3-deoxy-D-arabino-heptonate 7-phosphate + Orthophosphate (R01826, EC 2.5.1.54). Catalysed by 3-deoxy-7-phosphoheptulonate synthase / chorismate mutase: C248_1782.
(2) 2-Dehydro-3-deoxy-D-arabino-heptonate 7-phosphate => 3-Dehydroquinate. 2-Dehydro-3-deoxy-D-arabino-heptonate 7-phosphate <=> 3-Dehydroquinate + Orthophosphate (R03083, EC 4.2.3.4). Catalysed by 3-dehydroquinate synthase: aroB (C248_1505).
(3) 3-Dehydroquinate => 3-Dehydroshikimate. 3-Dehydroquinate <=> 3-Dehydroshikimate + H2O (R03084, EC 4.2.1.10). Catalysed by 3-dehydroquinate dehydratase I: C248_0897.
(4) 3-Dehydroshikimate => Shikimate. Shikimate + NADP+ <=> 3-Dehydroshikimate + NADPH + H+ (R02413, EC 1.1.1.25). Catalysed by shikimate dehydrogenase: aroE (C248_1638).
(5) Shikimate => Shikimate 3-phosphate. ATP + Shikimate <=> ADP + Shikimate 3-phosphate (R02412, EC 2.7.1.71). Catalysed by shikimate kinase: C248_1580.
(6) Shikimate 3-phosphate => 5-O-(1-Carboxyvinyl)-3-phosphoshikimate. Phosphoenolpyruvate + Shikimate 3-phosphate <=> Orthophosphate + 5-O-(1-Carboxyvinyl)-3-phosphoshikimate (R03460, EC 2.5.1.19). Catalysed by 3-phosphoshikimate 1-carboxyvinyltransferase: aroA (C248_1504).
(7) 5-O-(1-Carboxyvinyl)-3-phosphoshikimate => Chorismate. 5-O-(1-Carboxyvinyl)-3-phosphoshikimate <=> Chorismate + Orthophosphate (R01714, EC 4.2.3.5). Catalysed by chorismate synthase: aroC (C248_1506).

Reaction sequence 4:
(1) Glycerone phosphate <=> D-Glyceraldehyde 3-phosphate. D-Glyceraldehyde 3-phosphate <=> Glycerone phosphate (R01015, EC 5.3.1.1). Catalysed by triosephosphate isomerase (TIM): tpiA (C248_0865).
(2) D-Glyceraldehyde 3-phosphate <=> 3-Phospho-D-glyceroyl phosphate. D-Glyceraldehyde 3-phosphate + Orthophosphate + NAD+ <=> 3-Phospho-D-glyceroyl phosphate + NADH + H+ (R01061, EC 1.2.1.12, 1.2.1.59). Catalysed by glyceraldehyde 3-phosphate dehydrogenase (phosphorylating): gap1 (C248_0863); glyceraldehyde-3-phosphate dehydrogenase (NAD(P)+) (phosphorylating): gap2 (C248_1729). Alternatively: D-Glyceraldehyde 3-phosphate + Orthophosphate + NADP+ <=> 3-Phospho-D-glyceroyl phosphate + NADPH + H+ (R01063, EC 1.2.1.59). Catalysed by glyceraldehyde-3-phosphate dehydrogenase (NAD(P)+) (phosphorylating): gap2.
(3) 3-Phospho-D-glyceroyl phosphate <=> 3-Phospho-D-glycerate. ATP + 3-Phospho-D-glycerate <=> ADP + 3-Phospho-D-glyceroyl phosphate (R01512, EC 2.7.2.3). Catalysed by phosphoglycerate kinase: pgk (C248_0864).
(4) 3-Phospho-D-glycerate <=> 2-Phospho-D-glycerate. 2-Phospho-D-glycerate <=> 3-Phospho-D-glycerate (R01518, EC 5.4.2.11, 5.4.2.12). Catalysed by 2,3-bisphosphoglycerate-dependent phosphoglycerate mutase: C248_0431, C248_2462; 2,3-bisphosphoglycerate-independent phosphoglycerate mutase: pgm (C248_0866).
(5) 2-Phospho-D-glycerate <=> Phosphoenolpyruvate. 2-Phospho-D-glycerate <=> Phosphoenolpyruvate + H2O (R00658, EC 4.2.1.11). Catalysed by enolase 1/2/3: eno (C248_0867).
(6) Phosphoenolpyruvate => Pyruvate. ATP + Pyruvate <=> ADP + Phosphoenolpyruvate (R00200, EC 2.7.1.40). Catalysed by pyruvate kinase: pyk (C248_1739).

Reaction sequence 5:
(1) Chorismate => Anthranilate. Chorismate + Ammonia <=> Anthranilate + Pyruvate + H2O (R00985, EC 4.1.3.27). Catalysed by anthranilate synthase component I: trpE (C248_1405); anthranilate synthase component II: trpG (C248_1406). Alternatively: Chorismate + L-Glutamine <=> Anthranilate + Pyruvate + L-Glutamate (R00986, EC 4.1.3.27). Catalysed by anthranilate synthase component I: trpE; anthranilate synthase component II: trpG.
(2) Anthranilate => N-(5-Phospho-D-ribosyl)anthranilate. N-(5-Phospho-D-ribosyl)anthranilate + Diphosphate <=> Anthranilate + 5-Phospho-alpha-D-ribose 1-diphosphate (R01073, EC 2.4.2.18). Catalysed by anthranilate phosphoribosyltransferase: trpD (C248_1407).
(3) N-(5-Phospho-D-ribosyl)anthranilate <=> 1-(2-Carboxyphenylamino)-1-deoxy-D-ribulose 5-phosphate (R03509, EC 5.3.1.24). Catalysed by phosphoribosylanthranilate isomerase: trpF (C248_1409).
(4) 1-(2-Carboxyphenylamino)-1-deoxy-D-ribulose 5-phosphate => Indoleglycerol phosphate. 1-(2-Carboxyphenylamino)-1-deoxy-D-ribulose 5-phosphate <=> Indoleglycerol phosphate + CO2 + H2O (R03508, EC 4.1.1.48). Catalysed by indole-3-glycerol phosphate synthase: trpC (C248_1408).
(5) Indoleglycerol phosphate => L-Tryptophan. L-Serine + Indoleglycerol phosphate <=> L-Tryptophan + D-Glyceraldehyde 3-phosphate + H2O (R02722, EC 4.2.1.20). Catalysed by tryptophan synthase alpha chain: trpA (C248_1411); tryptophan synthase beta chain: trpB (C248_1410).

Reaction sequence 6:
(1) D-Fructose 6-phosphate + D-Glyceraldehyde 3-phosphate <=> D-Erythrose 4-phosphate + D-Xylulose 5-phosphate (R01067, EC 2.2.1.1). Catalysed by transketolase: C248_1378.
(2) D-Erythrose 4-phosphate + D-Fructose 6-phosphate <=> Sedoheptulose 7-phosphate + D-Glyceraldehyde 3-phosphate. Sedoheptulose 7-phosphate + D-Glyceraldehyde 3-phosphate <=> D-Erythrose 4-phosphate + D-Fructose 6-phosphate (R08575, EC 2.2.1.2). Catalysed by transaldolase: C248_1828.
(3) Sedoheptulose 7-phosphate + D-Glyceraldehyde 3-phosphate <=> D-Ribose 5-phosphate + D-Xylulose 5-phosphate (R01641, EC 2.2.1.1). Catalysed by transketolase: C248_1378.
(4) D-Xylulose 5-phosphate <=> D-Ribulose 5-phosphate. D-Ribulose 5-phosphate <=> D-Xylulose 5-phosphate (R01529, EC 5.1.3.1). Catalysed by ribulose-phosphate 3-epimerase: C248_1252.
(5) D-Ribulose 5-phosphate <=> D-Ribose 5-phosphate. D-Ribose 5-phosphate <=> D-Ribulose 5-phosphate (R01056, EC 5.3.1.6). Catalysed by ribose 5-phosphate isomerase A: C248_2378.

Reaction sequence 7:
(1) D-Ribulose 5-phosphate + Formaldehyde <=> D-arabino-Hex-3-ulose 6-phosphate (R05338, EC 4.1.2.43). Catalysed by 3-hexulose-6-phosphate synthase: C248_0645.
(2) D-arabino-Hex-3-ulose 6-phosphate <=> D-Fructose 6-phosphate (R05339, EC 5.3.1.27). Catalysed by 6-phospho-3-hexuloisomerase: C248_0646.
(3) D-Fructose 6-phosphate <=> D-Fructose 1,6-bisphosphate. ATP + D-Fructose 6-phosphate <=> ADP + D-Fructose 1,6-bisphosphate (R00756, EC 2.7.1.11). Catalysed by 6-phosphofructokinase 1: pfkA (C248_1740).
(4) D-Fructose 1,6-bisphosphate <=> D-Glyceraldehyde 3-phosphate. D-Fructose 1,6-bisphosphate <=> Glycerone phosphate + D-Glyceraldehyde 3-phosphate (R01068, EC 4.1.2.13). Catalysed by fructose-bisphosphate aldolase, class I: fda (C248_2665); fructose-bisphosphate aldolase, class II: C248_2139.

Reaction sequence 8:
(1) Oxaloacetate + Acetyl-CoA => Citrate. Citrate + CoA <=> Acetyl-CoA + H2O + Oxaloacetate (R00351, EC 2.3.3.1, 2.3.3.5). Catalysed by citrate synthase: citZ (C248_1737).
(2) Citrate => Isocitrate. Citrate <=> cis-Aconitate + H2O (R01325, EC 4.2.1.3). Catalysed by aconitate hydratase: citB (C248_1386). Then: Isocitrate <=> cis-Aconitate + H2O (R01900, EC 4.2.1.3). Catalysed by aconitate hydratase: citB. Alternatively: Citrate <=> Isocitrate (R01324, EC 4.2.1.3). Catalysed by aconitate hydratase: citB.
(3) Isocitrate => 2-Oxoglutarate. Isocitrate + NADP+ <=> Oxalosuccinate + NADPH + H+ (R01899, EC 1.1.1.42). Catalysed by isocitrate dehydrogenase: citC (C248_1736). Then: Oxalosuccinate <=> 2-Oxoglutarate + CO2 (R00268, EC 1.1.1.42). Catalysed by isocitrate dehydrogenase: citC. Alternatively: Isocitrate + NADP+ <=> 2-Oxoglutarate + CO2 + NADPH + H+ (R00267, EC 1.1.1.42). Catalysed by isocitrate dehydrogenase: citC.

Reaction sequence 9:
(1) Carbamoyl phosphate + L-Ornithine => L-Citrulline. Carbamoyl phosphate + L-Ornithine <=> Orthophosphate + L-Citrulline (R01398, EC 2.1.3.3). Catalysed by ornithine carbamoyltransferase: otc (C248_1195), arcB (C248_2702).
(2) L-Citrulline + L-Aspartate => N-(L-Arginino)succinate. ATP + L-Citrulline + L-Aspartate <=> AMP + Diphosphate + N-(L-Arginino)succinate (R01954, EC 6.3.4.5). Catalysed by argininosuccinate synthase: argG (C248_0962).
(3) N-(L-Arginino)succinate => L-Arginine + Fumarate. N-(L-Arginino)succinate <=> Fumarate + L-Arginine (R01086, EC 4.3.2.1). Catalysed by argininosuccinate lyase: argH (C248_0961).

Reaction sequence 10:
(1) L-Serine => O-Acetyl-L-serine. L-Serine + Acetyl-CoA <=> O-Acetyl-L-serine + CoA (R00586, EC 2.3.1.30). Catalysed by serine O-acetyltransferase: cysE (C248_0602).
(2) O-Acetyl-L-serine + Hydrogen sulfide => L-Cysteine. O-Acetyl-L-serine + Hydrogen sulfide <=> L-Cysteine + Acetate (R00897, EC 2.5.1.47). Catalysed by cysteine synthase: cysK (C248_0569).

Reaction sequence 11 (genes listed for only part of it):
(1) L-Aspartate => 4-Phospho-L-aspartate. Reaction R00480 (C248_1361, lysC), as in step 1 of reaction sequence 2.
(2) 4-Phospho-L-aspartate => L-Aspartate 4-semialdehyde. Reaction R02291 (asd), as in step 2 of reaction sequence 2.
(3) L-Aspartate 4-semialdehyde => (2S,4S)-4-Hydroxy-2,3,4,5-tetrahydrodipicolinate. L-Aspartate 4-semialdehyde + Pyruvate <=> (2S,4S)-4-Hydroxy-2,3,4,5-tetrahydrodipicolinate + H2O (R10147, EC 4.3.3.7). Catalysed by 4-hydroxy-tetrahydrodipicolinate synthase: dapA (C248_1434).
(4) (2S,4S)-4-Hydroxy-2,3,4,5-tetrahydrodipicolinate => 2,3,4,5-Tetrahydrodipicolinate. 2,3,4,5-Tetrahydrodipicolinate + NAD+ + H2O <=> (2S,4S)-4-Hydroxy-2,3,4,5-tetrahydrodipicolinate + NADH + H+ (R04198, EC 1.17.1.8). Catalysed by 4-hydroxy-tetrahydrodipicolinate reductase: dapB (C248_1435). Alternatively: 2,3,4,5-Tetrahydrodipicolinate + NADP+ + H2O <=> (2S,4S)-4-Hydroxy-2,3,4,5-tetrahydrodipicolinate + NADPH + H+ (R04199, EC 1.17.1.8). Catalysed by 4-hydroxy-tetrahydrodipicolinate reductase: dapB.
(5) 2,3,4,5-Tetrahydrodipicolinate => N-Acetyl-L-2-amino-6-oxopimelate. 2,3,4,5-Tetrahydrodipicolinate + Acetyl-CoA + H2O <=> N-Acetyl-L-2-amino-6-oxopimelate + CoA (R04364, EC 2.3.1.89). Catalysed by tetrahydrodipicolinate N-acetyltransferase: dapD (C248_1436).
(6) N-Acetyl-L-2-amino-6-oxopimelate => N6-Acetyl-LL-2,6-diaminoheptanedioate. N6-Acetyl-LL-2,6-diaminoheptanedioate + 2-Oxoglutarate <=> N-Acetyl-L-2-amino-6-oxopimelate + L-Glutamate (R04467, EC 2.6.1.-). Catalysed by aminotransferase: C248_1075.
(7) N6-Acetyl-LL-2,6-diaminoheptanedioate => LL-2,6-Diaminoheptanedioate. Reaction R02733. No gene is listed for this step.
(8) LL-2,6-Diaminoheptanedioate => meso-2,6-Diaminoheptanedioate. Reaction R02735. No gene is listed for this step.
(9) meso-2,6-Diaminoheptanedioate => L-Lysine. meso-2,6-Diaminoheptanedioate <=> L-Lysine + CO2 (R00451, EC 4.1.1.20). Catalysed by diaminopimelate decarboxylase: lysA (C248_1439).

Reaction sequence 12 (genes listed for only part of it):
(1) 5-Phospho-alpha-D-ribose 1-diphosphate => 1-(5-Phospho-D-ribosyl)-ATP. 1-(5-Phospho-D-ribosyl)-ATP + Diphosphate <=> ATP + 5-Phospho-alpha-D-ribose 1-diphosphate (R01071, EC 2.4.2.17). Catalysed by ATP phosphoribosyltransferase: hisG (C248_2748).
(2) 1-(5-Phospho-D-ribosyl)-ATP => Phosphoribosyl-AMP. 1-(5-Phospho-D-ribosyl)-ATP + H2O <=> Phosphoribosyl-AMP + Diphosphate (R04035, EC 3.6.1.31). Catalysed by phosphoribosyl-AMP cyclohydrolase / phosphoribosyl-ATP pyrophosphohydrolase: hisIE (C248_2741).
(3) Phosphoribosyl-AMP => 5-(5-Phospho-D-ribosylaminoformimino)-1-(5-phosphoribosyl)-imidazole-4-carboxamide. Phosphoribosyl-AMP + H2O <=> 5-(5-Phospho-D-ribosylaminoformimino)-1-(5-phosphoribosyl)-imidazole-4-carboxamide (R04037, EC 3.5.4.19). Catalysed by phosphoribosyl-AMP cyclohydrolase / phosphoribosyl-ATP pyrophosphohydrolase: hisIE.
(4) 5-(5-Phospho-D-ribosylaminoformimino)-1-(5-phosphoribosyl)-imidazole-4-carboxamide <=> N-(5'-Phospho-D-1'-ribulosylformimino)-5-amino-1-(5''-phospho-D-ribosyl)-4-imidazolecarboxamide (R04640, EC 5.3.1.16). Catalysed by phosphoribosylformimino-5-aminoimidazole carboxamide ribotide isomerase: hisA (C248_2743).
(5) N-(5'-Phospho-D-1'-ribulosylformimino)-5-amino-1-(5''-phospho-D-ribosyl)-4-imidazolecarboxamide => D-erythro-1-(Imidazol-4-yl)glycerol 3-phosphate. N-(5'-Phospho-D-1'-ribulosylformimino)-5-amino-1-(5''-phospho-D-ribosyl)-4-imidazolecarboxamide + L-Glutamine <=> D-erythro-1-(Imidazol-4-yl)glycerol 3-phosphate + 1-(5'-Phosphoribosyl)-5-amino-4-imidazolecarboxamide + L-Glutamate (R04558, EC 4.3.2.10). Catalysed by imidazole glycerol-phosphate synthase subunit HisF: hisF (C248_2742); imidazole glycerol-phosphate synthase subunit HisH: hisH (C248_2744).
(6) D-erythro-1-(Imidazol-4-yl)glycerol 3-phosphate => 3-(Imidazol-4-yl)-2-oxopropyl phosphate. D-erythro-1-(Imidazol-4-yl)glycerol 3-phosphate <=> 3-(Imidazol-4-yl)-2-oxopropyl phosphate + H2O (R03457, EC 4.2.1.19). Catalysed by imidazoleglycerol-phosphate dehydratase: hisB (C248_2745).
(7) 3-(Imidazol-4-yl)-2-oxopropyl phosphate => L-Histidinol phosphate. L-Histidinol phosphate + 2-Oxoglutarate <=> 3-(Imidazol-4-yl)-2-oxopropyl phosphate + L-Glutamate (R03243, EC 2.6.1.9). Catalysed by histidinol-phosphate aminotransferase: C248_0809, C248_2746.
(8) L-Histidinol phosphate => L-Histidinol. Reaction R03013. No gene is listed for this step.
(9) L-Histidinol => L-Histidinal. L-Histidinol + NAD+ <=> L-Histidinal + NADH + H+ (R03012, EC 1.1.1.23). Catalysed by histidinol dehydrogenase: hisD (C248_2747).
(10) L-Histidinal => L-Histidine. L-Histidinal + H2O + NAD+ <=> L-Histidine + NADH + H+ (R01163, EC 1.1.1.23). Catalysed by histidinol dehydrogenase: hisD.

Reaction sequence 13 (genes listed for only part of it):
(1) L-Methionine => S-Adenosyl-L-methionine. Orthophosphate + Diphosphate + S-Adenosyl-L-methionine <=> ATP + L-Methionine + H2O (R00177, EC 2.5.1.6). Catalysed by S-adenosylmethionine synthetase: C248_1834.
(2) S-Adenosyl-L-methionine => S-Adenosyl-L-homocysteine. Reaction R10404. No gene is listed for this step.
(3) S-Adenosyl-L-homocysteine => S-Ribosyl-L-homocysteine. S-Adenosyl-L-homocysteine + H2O <=> S-Ribosyl-L-homocysteine + Adenine (R00194, EC 3.2.2.9). Catalysed by adenosylhomocysteine nucleosidase: pfs (C248_1641).
(4) S-Ribosyl-L-homocysteine => L-Homocysteine. S-Ribosyl-L-homocysteine <=> (S)-4,5-Dihydroxypentane-2,3-dione + L-Homocysteine (R01291, EC 4.4.1.21). Catalysed by S-ribosylhomocysteine lyase: luxS (C248_2149).
(5) L-Homocysteine => L-Cystathionine. O-Acetyl-L-serine + L-Homocysteine <=> L-Cystathionine + Acetate (R10305, EC 2.5.1.134). Catalysed by cystathionine beta-synthase (O-acetyl-L-serine): C248_0509.
(6) L-Cystathionine => L-Cysteine. L-Cystathionine + H2O <=> L-Cysteine + Ammonia + 2-Oxobutanoate (R01001, EC 4.4.1.1). Catalysed by cystathionine gamma-lyase / homocysteine desulfhydrase: C248_0510.

Reaction sequence 14 (genes listed for only part of it):
(1) L-Glutamate => N-Acetyl-L-glutamate. Acetyl-CoA + L-Glutamate <=> CoA + N-Acetyl-L-glutamate (R00259, EC 2.3.1.1). Catalysed by glutamate N-acetyltransferase / amino-acid N-acetyltransferase: argJ (C248_0172).
(2) N-Acetyl-L-glutamate => N-Acetyl-L-glutamate 5-phosphate. ATP + N-Acetyl-L-glutamate <=> ADP + N-Acetyl-L-glutamate 5-phosphate (R02649, EC 2.7.2.8). Catalysed by acetylglutamate kinase: C248_0171.
(3) N-Acetyl-L-glutamate 5-phosphate => N-Acetyl-L-glutamate 5-semialdehyde. N-Acetyl-L-glutamate 5-semialdehyde + Orthophosphate + NADP+ <=> N-Acetyl-L-glutamate 5-phosphate + NADPH + H+ (R03443, EC 1.2.1.38). Catalysed by N-acetyl-gamma-glutamyl-phosphate reductase: argC (C248_0173).
(4) N-Acetyl-L-glutamate 5-semialdehyde => N-Acetylornithine. Reaction R02283. No gene is listed for this step.
(5) N-Acetylornithine => L-Ornithine. N-Acetylornithine + L-Glutamate <=> L-Ornithine + N-Acetyl-L-glutamate (R02282, EC 2.3.1.35). Catalysed by glutamate N-acetyltransferase / amino-acid N-acetyltransferase: argJ.

Reaction sequence 15:
(1) Chorismate <=> Prephenate (R01715, EC 5.4.99.5). Catalysed by chorismate mutase: C248_1686; 3-deoxy-7-phosphoheptulonate synthase / chorismate mutase: C248_1782.
(2) Prephenate => Phenylpyruvate. Prephenate <=> Phenylpyruvate + H2O + CO2 (R01373, EC 4.2.1.51). Catalysed by prephenate dehydratase: C248_1991.
(3) Phenylpyruvate => L-Phenylalanine. L-Phenylalanine + 2-Oxoglutarate <=> Phenylpyruvate + L-Glutamate (R00694, EC 2.6.1.9). Catalysed by histidinol-phosphate aminotransferase: C248_0809, C248_2746.

Reaction sequence 16:
(1) Chorismate => Prephenate. Reaction R01715 (C248_1686, C248_1782), as in step 1 of reaction sequence 15.
(2) Prephenate => 3-(4-Hydroxyphenyl)pyruvate. Prephenate + NAD+ <=> 3-(4-Hydroxyphenyl)pyruvate + CO2 + NADH + H+ (R01728, EC 1.3.1.12). Catalysed by prephenate dehydrogenase: tyrA (C248_1403).
(3) 3-(4-Hydroxyphenyl)pyruvate => L-Tyrosine. L-Tyrosine + 2-Oxoglutarate <=> 3-(4-Hydroxyphenyl)pyruvate + L-Glutamate (R00734, EC 2.6.1.9). Catalysed by histidinol-phosphate aminotransferase: C248_0809, C248_2746.

Reaction sequence 17 (genes listed for only part of it):
(1) Pyruvate => (R)-2-Methylmalate. Reaction R07399. No gene is listed for this step.
(2) (R)-2-Methylmalate => 2-Methylmaleate. (R)-2-Methylmalate <=> 2-Methylmaleate + H2O (R03896, EC 4.2.1.35). Catalysed by 3-isopropylmalate/(R)-2-methylmalate dehydratase large subunit: leuC (C248_2065); 3-isopropylmalate/(R)-2-methylmalate dehydratase small subunit: leuD (C248_2066).
(3) 2-Methylmaleate => D-erythro-3-Methylmalate. 2-Methylmaleate + H2O <=> D-erythro-3-Methylmalate (R03898, EC 4.2.1.35). Catalysed by 3-isopropylmalate/(R)-2-methylmalate dehydratase large subunit: leuC; 3-isopropylmalate/(R)-2-methylmalate dehydratase small subunit: leuD.
(4) D-erythro-3-Methylmalate => 2-Oxobutanoate. 2-Oxobutanoate + CO2 + NADH + H+ <=> D-erythro-3-Methylmalate + NAD+ (R00994, EC 1.1.1.85). Catalysed by 3-isopropylmalate dehydrogenase: leuB (C248_2064).

Further reactions:
  N-Succinyl-LL-2,6-diaminoheptanedioate => LL-2,6-Diaminoheptanedioate. N-Succinyl-LL-2,6-diaminoheptanedioate + H2O <=> Succinate + LL-2,6-Diaminoheptanedioate (R02734, EC 3.5.1.18). Catalysed by succinyl-diaminopimelate desuccinylase: C248_1798, C248_2029.
  L-Threonine => 2-Oxobutanoate. L-Threonine <=> 2-Oxobutanoate + Ammonia (R00996, EC 4.3.1.19). Catalysed by threonine dehydratase: tdcB (C248_1477), ilvA (C248_2067).
  L-Arginine => L-Ornithine + Urea. L-Arginine + H2O <=> L-Ornithine + Urea (R00551, EC 3.5.3.1). Catalysed by arginase: rocF (C248_2192).
  O-Phospho-L-homoserine => L-Threonine. O-Phospho-L-homoserine + H2O <=> L-Threonine + Orthophosphate (R01466, EC 4.2.3.1). Catalysed by threonine synthase: thrC (C248_1364).
  (S)-1-Pyrroline-5-carboxylate => L-Proline. L-Proline + NADP+ <=> (S)-1-Pyrroline-5-carboxylate + NADPH + H+ (R01251, EC 1.5.1.2). Catalysed by pyrroline-5-carboxylate reductase: C248_1543.
  3-Phospho-D-glycerate <=> 3-Phosphonooxypyruvate. 3-Phospho-D-glycerate + NAD+ <=> 3-Phosphonooxypyruvate + NADH + H+ (R01513, EC 1.1.1.95). Catalysed by D-3-phosphoglycerate dehydrogenase / 2-oxoglutarate reductase: C248_1764.
  L-Arogenate => L-Phenylalanine. L-Arogenate <=> L-Phenylalanine + H2O + CO2 (R00691, EC 4.2.1.51). Catalysed by prephenate dehydratase: C248_1991.
  D-Ribose 5-phosphate => 5-Phospho-alpha-D-ribose 1-diphosphate. ATP + D-Ribose 5-phosphate <=> AMP + 5-Phospho-alpha-D-ribose 1-diphosphate (R01049, EC 2.7.6.1). Catalysed by ribose-phosphate pyrophosphokinase: prs (C248_0555).
  Pyruvate => Oxaloacetate. ATP + Pyruvate + HCO3- <=> ADP + Orthophosphate + Oxaloacetate (R00344, EC 6.4.1.1). Catalysed by pyruvate carboxylase: C248_1141.
  3-Methyl-2-oxobutanoic acid => alpha-Isopropylmalate. alpha-Isopropylmalate + CoA <=> Acetyl-CoA + 3-Methyl-2-oxobutanoic acid + H2O (R01213, EC 2.3.3.13). Catalysed by 2-isopropylmalate synthase: leuA (C248_2063).
  alpha-Isopropylmalate => (2R,3S)-3-Isopropylmalate. (2R,3S)-3-Isopropylmalate <=> alpha-Isopropylmalate (R10170, EC 4.2.1.33). Catalysed by 3-isopropylmalate/(R)-2-methylmalate dehydratase large subunit: leuC; 3-isopropylmalate/(R)-2-methylmalate dehydratase small subunit: leuD.
  (2R,3S)-3-Isopropylmalate => 4-Methyl-2-oxopentanoate. (2R,3S)-3-Isopropylmalate + NAD+ <=> 4-Methyl-2-oxopentanoate + CO2 + NADH + H+ (R10052, EC 1.1.1.85). Catalysed by 3-isopropylmalate dehydrogenase: leuB.
  L-Glutamate => L-Glutamine. ATP + L-Glutamate + Ammonia <=> ADP + Orthophosphate + L-Glutamine (R00253, EC 6.3.1.2). Catalysed by glutamine synthetase: glnA (C248_1343).
  L-Glutamine => L-Glutamate. 2 L-Glutamate + NADP+ <=> L-Glutamine + 2-Oxoglutarate + NADPH + H+ (R00114, EC 1.4.1.13). Catalysed by glutamate synthase (NADPH) large chain: gltA (C248_0521); glutamate synthase (NADPH) small chain: gltB (C248_0522).
  L-Threonine <=> Glycine. L-Threonine <=> Glycine + Acetaldehyde (R00751, EC 4.1.2.48). Catalysed by threonine aldolase: C248_1354.
  Glycine <=> L-Serine. 5,10-Methylenetetrahydrofolate + Glycine + H2O <=> Tetrahydrofolate + L-Serine (R00945, EC 2.1.2.1). Catalysed by glycine hydroxymethyltransferase: glyA (C248_2127).
  L-Serine => Pyruvate. L-Serine <=> Pyruvate + Ammonia (R00220, EC 4.3.1.17, 4.3.1.19). Catalysed by L-serine dehydratase: C248_2588, C248_2589; threonine dehydratase: tdcB, ilvA.
  (S)-1-Pyrroline-5-carboxylate => L-Proline. L-Proline + NAD+ <=> (S)-1-Pyrroline-5-carboxylate + NADH + H+ (R01248, EC 1.5.1.2). Catalysed by pyrroline-5-carboxylate reductase: C248_1543.
  O-Phospho-L-serine => L-Cysteine. O-Phospho-L-serine + Hydrogen sulfide <=> L-Cysteine + Orthophosphate (R07274, EC 2.5.1.47). Catalysed by cysteine synthase: cysK.
  L-Histidinol => L-Histidine. L-Histidinol + 2 NAD+ + H2O <=> L-Histidine + 2 NADH + 2 H+ (R01158, EC 1.1.1.23). Catalysed by histidinol dehydrogenase: hisD.
  L-Leucine <=> 4-Methyl-2-oxopentanoate. L-Leucine + 2-Oxoglutarate <=> 4-Methyl-2-oxopentanoate + L-Glutamate (R01090, EC 2.6.1.42). Catalysed by branched-chain amino acid aminotransferase: C248_0629.

Name of this pathway: Biosynthesis of amino acids - Staphylococcus aureus 08BA02176 (LA-MRSA)
KEGG pathway saub01230
Class: Pathway map

This map presents a modular architecture of the biosynthesis pathways of twenty amino acids, which may be viewed as consisting of the core part and its extensions. The core part is the KEGG module for conversion of three-carbon compounds from glyceraldehyde-3P to pyruvate, together with the pathways around serine and glycine. This KEGG module is the most conserved one in the KEGG MODULE database and is found in almost all the completely sequenced genomes. The extensions are the pathways containing the reaction modules RM001, RM033, RM032, and RM002 for biosynthesis of branched-chain amino acids (left) and basic amino acids (bottom), and the pathways for biosynthesis of histidine and aromatic amino acids (top right). It is interesting to note that the so-called essential amino acids that cannot be synthesized in human and other organisms generally appear in these extensions. Furthermore, the bottom extension of basic amino acids appears to be most divergent containing multiple pathways for lysine biosynthesis and multiple gene sets for arginine biosynthesis.

Modules complete in this genome:
  Valine/isoleucine biosynthesis, pyruvate => valine / 2-oxobutanoate => isoleucine (M00019)
  Cysteine biosynthesis, serine => cysteine (M00021)
  Shikimate pathway, phosphoenolpyruvate + erythrose-4P => chorismate (M00022)
  Tryptophan biosynthesis, chorismate => tryptophan (M00023)
  Formaldehyde assimilation, ribulose monophosphate pathway (M00345)
  Citrate cycle, first carbon oxidation, oxaloacetate => 2-oxoglutarate (M00010)
  Glycolysis, core module involving three-carbon compounds (M00002)
  PRPP biosynthesis, ribose-5P => PRPP (M00005)
  Pentose phosphate pathway, non-oxidative phase, fructose-6P => ribose-5P (M00007)
  Methionine biosynthesis, aspartate => homoserine => methionine (M00017)
  Threonine biosynthesis, aspartate => homoserine => threonine (M00018)
  Isoleucine biosynthesis, threonine => 2-oxobutanoate => isoleucine (M00570)
  Pentose phosphate pathway, archaea, fructose-6P => ribose-5P (M00580)
  Leucine biosynthesis, 2-oxoisovalerate => 2-oxoisocaproate (M00432)
  Arginine biosynthesis, ornithine => arginine (M00844)
